2-Acyl-sn-glycero-3-phosphoethanolamine (N-C18:0) metabolism (SMP0680438)

Organism: Campylobacter lari
Category: Metabolite Pathway / Metabolic
Propagated by homology from SMP0653520

Summary:
The metabolism of 1-Acyl-sn-glycero-3-phosphoethanolamine compounds represents a tightly coordinated sequence of biosynthetic and degradative processes that connect lipid metabolism with central carbon pathways such as glycolysis. The pathway typically begins with the formation of glycerol 3-phosphate, generated through the NADPH-dependent reduction of dihydroxyacetone phosphate (DHAP) by glycerol-3-phosphate dehydrogenase, linking the lipid pathway to glycolytic intermediates. This glycerol 3-phosphate then serves as a foundational scaffold for phospholipid biosynthesis. In the first acylation step, glycerol-3-phosphate acyltransferase transfers an acyl group from a corresponding acyl-CoA (such as lauroyl-, myristoyl-, or palmitoyl-CoA) to the sn-1 position, producing a lysophosphatidic acid (LysoPA) species. A second acyl chain, typically unsaturated, is added at the sn-2 position by 1-acylglycerol-3-phosphate O-acyltransferase, forming a fully acylated phosphatidic acid (PA). This PA is then activated by CDP-diglyceride synthetase using cytidine triphosphate (CTP) to yield CDP-diacylglycerol (CDP-DG), a key intermediate in the biosynthesis of phospholipids. Through the action of phosphatidylserine synthase, L-serine is incorporated to form phosphatidylserine (PS), which is subsequently decarboxylated by phosphatidylserine decarboxylase to produce phosphatidylethanolamine (PE). This PE can then undergo N-acylation of its ethanolamine headgroup, catalyzed by phospholipase A1, which transfers an additional acyl group (often saturated) from an acyl-CoA to form 1-Acyl-sn-glycero-3-phosphoethanolamine (N-acyl-PE). At this point, the N-acyl-PE molecule may function as a membrane-associated signaling or structural lipid. However, it can also be routed back into central metabolism. Glycerophosphoryl diester phosphodiesterase hydrolyzes the compound to yield 1-acyl-sn-glycerol 3-phosphate, ethanolamine, and a proton. The liberated ethanolamine is further catabolized by ethanolamine ammonia-lyase, which converts it into acetaldehyde and ammonia. Acetaldehyde is then oxidized by acetaldehyde dehydrogenase in the presence of NAD⁺ and Coenzyme A to form acetyl-CoA, a core metabolic intermediate that feeds directly into the TCA cycle or glycolysis via the acetyl-CoA.